Glycine, serine and threonine metabolism in an organism or community that the file does not name
Subsystem of S59_minglc_871_04-11-2021 (andreas-wagner-uzh/community-assembly-2022), a genome-scale metabolic model of an organism or community that the file does not name. It holds 8 reactions.
The model file names no subsystems; reactions are grouped by the subsystem or pathway that their identifiers have in BiGG, VMH, KEGG or MetaCyc, so a group may be only a fragment of its pathway.

1. L-Serine hydro-lyase (adding homocysteine)
   L-Serine + H2S -> H2O + L-Cysteine  (cytosol)

2. D-Glycerate-3-phosphate phosphohydrolase
   H2O + 3pg -> Phosphate + glyc-R  (cytosol)

3. Succinyl-CoA:glycine C-succinyl-transferase(decarboxylating)
   Glycine + Succinyl-CoA -> CoA + CO2 + 5aop  (cytosol)

4. L-Serine hydro-lyase (adding indoleglycerol-phosphate)
   L-Serine + 3ig3p -> H2O + L-Tryptophan + Glyceraldehyde3-phosphate  (cytosol)

5. L-2-Amino-3-hydroxypropionic acid racemase
   L-Serine <-> ser-D  (cytosol)

6. D-serine ammonia-lyase
   ser-D <-> NH3 + Pyruvate  (cytosol)

7. Aminoacetone:oxygen oxidoreductase(deaminating)(flavin-containing)
   H2O + O2 + aact -> NH3 + H2O2 + mthgxl  (cytosol)

8. L-2,4-diaminobutyrate:2-oxoglutarate 4-aminotransferase
   L-Glutamate + aspsa -> 2-Oxoglutarate + L-2,4-Diaminobutyrate  (cytosol)